AGORA2 Salmonella enterica subsp enterica serovar Heidelberg str 41566: Steroid metabolism
Organism: Salmonella enterica subsp enterica serovar Heidelberg str 41566
4 reactions and 6 genes.

1. 3alpha,7alpha,24-trihydroxy-5beta-cholestanoyl-CoA oxidoreductase (NAD) (CE5166OR)
   25(S)-trihydroxycoprostanoyl-CoA + NAD+ ⇌ 3a,7a-Dihydroxy-5b-24-oxocholestanoyl-CoA + H+ + NADH  (cytosol)
   Genes: SEEH1566_RS48110 or SEEH1566_RS37895

2. cholesterol ester acylhydrolase (CHEAH)
   H2O + cholesterol ester ⇌ R total 2 position + cholesterol + H+  (cytosol)
   Genes: WP_000210995.1

3. 11-Deoxycorticosterone ketol-isomerase (DOCTNKI)
   11-deoxycorticosterone ⇌ 20-Hydroxy-3-oxopregn-4-en-21-al  (cytosol)
   Genes: WP_000724183.1 or SEEH1566_RS25975

4. Steryl-Sulfatase (STS1), EC 3.1.6.2
   3beta-hydroxyandrost-5-en-17-one 3-sulfate(1-) + H2O → 3beta-hydroxyandrost-5-en-17-one + H+ + sulfate  (cytosol)
   Genes: SEEH1566_RS40525